Model Exported from COBRA Toolbox (emilpaulitz/PCM): Sulfur metabolism
Organism: Arabidopsis thaliana
7 reactions and 7 genes.

1. O3-acetyl-L-serine:hydrogen-sulfide 2-amino-2-carboxyethyltransferase; (R00897), EC 2.5.1.47
   Hydrosulfide + O-Acetyl-L-serine => Acetate + Cysteine  (chloroplast)
   Genes: LOC100830914 or LOC100839817 or lcl_NC_016132.3_prot_XP_003568980.1_589

2. sulfite:oxygen oxidoreductase (R00533), EC 1.8.3.1
   H2O, water + O2, oxygen + Sulfite => Hydrogen peroxide + Sulfate  (chloroplast)
   Note: Imported from aragem model, gpr from Uniprot

3. 3'-phospho-5'-adenylyl sulfate 3'-phosphohydrolase (R00508), EC 3.1.3.7
   H2O, water + 3'-Phosphoadenylyl sulfate => Orthophosphate + 4 H+, proton + Adenosine 5-phosphosulfate  (chloroplast)
   Note: Imported from aragem model, gpr from Uniprot

4. ATP:adenylylsulfate 3'-phosphotransferase (R00509), EC 2.7.1.25
   Adenosine 5-triphosphate + 3 H+, proton + Adenosine 5-phosphosulfate => Adenosine 5-diphosphate + 3'-Phosphoadenylyl sulfate  (chloroplast)
   Genes: APK [At2g14750] or APK4 [At5g67520] or AKN2 [At4g39940]
   Note: Imported from aragem model, gpr from Uniprot

5. O4-succinyl-L-homoserine:hydrogen sulfide S-(3-amino-3-carboxypropyl)transferase; (R01288), EC 2.5.1.48
   H+, proton + Hydrosulfide + O-Succinyl-L-homoserine => Homocysteine + Succinate  (chloroplast)
   Note: Imported from aragem model, gpr from Uniprot

6. succinyl-CoA:L-homoserine O-succinyltransferase (R01777), EC 2.3.1.46
   H+, proton + Homoserine + Succinyl-CoA <=> CoA + O-Succinyl-L-homoserine  (chloroplast)
   Genes: unknown gene

7. adenylylsulfate sulfohydrolase (R00531), EC 3.6.2.1
   H2O, water + Adenosine 5-phosphosulfate => Adenosine 5-monophosphate + Sulfate + 2 H+, proton  (chloroplast)
   Genes: HIT3 [At3g56490]
   Note: Imported from aragem model, gpr from Uniprot

Genes: LOC100830914, LOC100839817, lcl_NC_016132.3_prot_XP_003568980.1_589, APK, APK4, AKN2, HIT3